Thiamine metabolism in Corynebacterium pseudodiphtheriticum DSM 44287
Subsystem of AGORA2 Corynebacterium pseudodiphtheriticum DSM 44287, a genome-scale metabolic model of Corynebacterium pseudodiphtheriticum DSM 44287, version 2.01. It holds 9 reactions and 7 genes.

reaction | equation | compartment | EC | gene rule | PMID
4-amino-5-hydroxymethyl-2-methylpyrimidine synthetase | 5-amino-1-(5-phospho-D-ribosyl)imidazole + H2O -> 4-Amino-5-hydroxymethyl-2-methylpyrimidine + glycolaldehyde + 0.5 O2 + phosphate | cytosol | - | O146_RS0106900 | -
hydroxymethylpyrimidine kinase (ATP) | 4-Amino-5-hydroxymethyl-2-methylpyrimidine + ATP -> 4-Amino-2-methyl-5-phosphomethylpyrimidine + ADP + H+ | cytosol | 2.7.1.49 | O146_RS0100165 | -
phosphomethylpyrimidine kinase | 4-Amino-2-methyl-5-phosphomethylpyrimidine + ATP -> 2-Methyl-4-amino-5-hydroxymethylpyrimidine diphosphate + ADP | cytosol | 2.7.4.7 | O146_RS0100165 | -
4-amino-2-methyl-5-phosphomethylpyrimidine synthetase | 5-amino-1-(5-phospho-D-ribosyl)imidazole + H2O + NAD+ -> 4-Amino-2-methyl-5-phosphomethylpyrimidine + 2 Formate + 3 H+ + NADH | cytosol | - | - | -
Glycine oxidase | Glycine + O2 -> Hydrogen peroxide + Iminoglycine | cytosol | 1.4.3.19 | O146_RS0105090 | -
Glycine oxidase | Glycine + H2O + O2 -> glyoxylate + Hydrogen peroxide + Ammonium | cytosol | 1.4.3.19, 1.4.3.3 | O146_RS0105090 | -
thiazole phosphate synthesis | ATP + L-cysteine + 1-deoxy-D-xylulose 5-phosphate + L-tyrosine -> 4-Hydroxy-benzyl alcohol + 4-Methyl-5-(2-phosphoethyl)-thiazole + L-alanine + AMP + CO2 + H2O + H+ + Diphosphate | cytosol | - | unknown gene and O146_RS0105075 and O146_RS0104270 and unknown genes and O146_RS0105080 | -
Thiamin Pyrophosphokinase (Ec 2.7.6.2) | ATP + Thiamin -> AMP + H+ + Thiamine diphosphate | cytosol | 2.7.6.2 | - | -
thiamine-phosphate kinase | ATP + Thiamin monophosphate -> ADP + Thiamine diphosphate | cytosol | 2.7.4.16 | O146_RS0104610 | -

Genes: O146_RS0106900, O146_RS0105090, O146_RS0100165, O146_RS0105075, O146_RS0104270, O146_RS0105080, O146_RS0104610